Lactobacillus plantarum strain FlyG20.1.4 (Tjmoutinho/Lactobacillus): Reactions with no subsystem (part 2 of 2)
Organism: Lactiplantibacillus plantarum
289 reactions and 254 genes.

reaction | equation | compartment | EC | gene rule | PMID
rxn05379_c: 12-methyl-tetra-decanoyl-ACP:malonyl-[acyl-carrier-protein] C-acyltransferase (decarboxylating) | Malonyl-acyl-carrierprotein- + 12-methyl-tetra-decanoyl-ACP -> CO2 + ACP + 14-methyl-3-oxo-hexa-decanoyl-ACP | cytosol | 2.3.1.0 | (1590_._608_._peg_._1336 or 1590_._608_._peg_._376) and 1590_._608_._peg_._372 | -
rxn05380_c: 14-methyl-3-oxo-hexa-decanoyl-ACP:NADP+ oxidoreductase | NADPH + H+ + 14-methyl-3-oxo-hexa-decanoyl-ACP -> NADP + 14-methyl-3-hydroxy-hexa-decanoyl-ACP | cytosol | 1.1.1.0 | - | -
rxn05381_c: 14-methyl-3-hydroxy-hexa-decanoyl-ACP hydro-lyase | 14-methyl-3-hydroxy-hexa-decanoyl-ACP -> H2O + 14-methyl-trans-hexa-dec-2-enoyl-ACP | cytosol | 4.2.1.0 | - | -
rxn05438_c: 14-methyl-trans-hexa-dec-2-enoyl-ACP:NAD+ oxidoreductase (A-specific) | NADH + H+ + 14-methyl-trans-hexa-dec-2-enoyl-ACP -> NAD + 14-methyl-hexa-decanoyl-ACP | cytosol | 1.3.1.0 | 1590_._608_._peg_._366 | -
rxn13783_c: DNA replication | -> DNA replication | cytosol | - | 1590_._608_._peg_._1057 and 1590_._608_._peg_._1382 and 1590_._608_._peg_._1395 and 1590_._608_._peg_._162 and 1590_._608_._peg_._170 and 1590_._608_._peg_._171 and 1590_._608_._peg_._182 and 1590_._608_._peg_._208 and 1590_._608_._peg_._215 and 1590_._608_._peg_._216 and 1590_._608_._peg_._2877 and 1590_._608_._peg_._2972 and 1590_._608_._peg_._2973 and 1590_._608_._peg_._2976 and 1590_._608_._peg_._2977 and 1590_._608_._peg_._2979 and 1590_._608_._peg_._409 and 1590_._608_._peg_._425 and 1590_._608_._peg_._644 | -
rxn03046_c: ATP:guanidinoethyyl-methyl-phosphate phosphotransferase | ATP + Guanidinoethyl methyl phosphate <-> ADP + H+ + N'-Phosphoguanidinoethyl methyl phosphate | cytosol | 2.7.3.7 | 1590_._608_._peg_._1530 | -
rxn00771_c: ATP:D-ribose-5-phosphate 1-phosphotransferase | ATP + H+ + ribose-5-phosphate <-> ADP + Ribose 1,5-bisphosphate | cytosol | 2.7.1.18 | 1590_._608_._peg_._2779 | -
rxn10304_c: isopentadecanoyl-lipoteichoic acid synthesis (n=24), linked, glucose substituted | 24 UDP-glucose + Isopentadecanoyllipoteichoic acid (n=24), linked, unsubstituted <-> 24 UDP + Isopentadecanoyllipoteichoic acid (n=24), linked, glucose substituted | cytosol | 2.4.1.52 | 1590_._608_._peg_._489 or 1590_._608_._peg_._495 or 1590_._608_._peg_._496 | -
rxn10225_c: isohexadecanoyl-phosphatidate cytidylyltransferase | CTP + 1,2-diisohexadecanoyl-sn-glycerol 3-phosphate <-> PPi + H+ + CDP-1,2-diisohexadecanoylglycerol | cytosol | 2.7.7.41 | 1590_._608_._peg_._27 | -
rxn03463_c: rxn03463 | CMP-N-acetylneuraminate + GT1a <-> CMP + H+ + GQ1 | cytosol | 2.4.99.8 | 1590_._608_._peg_._437 | -
rxn03465_c: Acylneuraminyl hydrolase | Neu5Ac + GT1b <-> H2O + GQ1 | cytosol | 3.2.1.18 | 1590_._608_._peg_._2916 | -
rxn00816_c: Lactose galactohydrolase | H2O + LACT <-> D-Glucose + Galactose | cytosol | 3.2.1.108, 3.2.1.23 | 1590_._608_._peg_._2581 or 1590_._608_._peg_._2568 or 1590_._608_._peg_._2582 or 1590_._608_._peg_._2568 | -
rxn08934_c: Maltodextrin glucosidase (maltopentaose) | H2O + Maltopentaose <-> D-Glucose + Maltotetraose | cytosol | - | 1590_._608_._peg_._2095 or 1590_._608_._peg_._2098 or 1590_._608_._peg_._2113 | -
rxn08935_c: Maltodextrin glucosidase (maltohexaose) | H2O + Maltohexaose <-> D-Glucose + Maltopentaose | cytosol | - | 1590_._608_._peg_._2095 or 1590_._608_._peg_._2098 or 1590_._608_._peg_._2113 | -
rxn08933_c: Maltodextrin glucosidase (maltotetraose) | H2O + Maltotetraose <-> D-Glucose + Amylotriose | cytosol | - | 1590_._608_._peg_._2095 or 1590_._608_._peg_._2098 or 1590_._608_._peg_._2113 | -
rxn00223_c: D-glucose aldose-ketose-isomerase | D-Glucose <-> D-Fructose | cytosol | 5.3.1.5 | 1590_._608_._peg_._3279 | -
rxn00547_c: ATP:D-fructose 6-phosphotransferase | ATP + D-Fructose <-> ADP + H+ + D-fructose-6-phosphate | cytosol | 2.7.1.1, 2.7.1.4 | 1590_._608_._peg_._2102 or 1590_._608_._peg_._2390 or 1590_._608_._peg_._2923 | -
rxn00557_c: ITP:D-fructose-6-phosphate 1-phosphotransferase | ITP + D-fructose-6-phosphate <-> H+ + IDP + D-fructose-1,6-bisphosphate | cytosol | 2.7.1.11 | 1590_._608_._peg_._1686 or 1590_._608_._peg_._512 | -
rxn00556_c: UTP:D-fructose-6-phosphate 1-phosphotransferase | UTP + D-fructose-6-phosphate <-> UDP + H+ + D-fructose-1,6-bisphosphate | cytosol | 2.7.1.11 | 1590_._608_._peg_._1686 or 1590_._608_._peg_._512 | -
rxn04043_c: ADP:D-fructose-6-phosphate 1-phosphotransferase | ADP + D-fructose-6-phosphate <-> AMP + 2 H+ + D-fructose-1,6-bisphosphate | cytosol | 2.7.1.146 | 1590_._608_._peg_._1709 or 1590_._608_._peg_._2945 | -
rxn00554_c: CTP:D-fructose-6-phosphate 1-phosphotransferase | CTP + D-fructose-6-phosphate <-> H+ + CDP + D-fructose-1,6-bisphosphate | cytosol | 2.7.1.11 | 1590_._608_._peg_._1686 or 1590_._608_._peg_._512 | -
rxn00546_c: D-Mannitol-1-phosphate:NAD+ 5-oxidoreductase | NAD + D-mannitol-1-phosphate <-> NADH + H+ + D-fructose-6-phosphate | cytosol | 1.1.1.17 | 1590_._608_._peg_._2055 or 1590_._608_._peg_._2055 | -
rxn00559_c: D-mannose-6-phosphate aldose-ketose-isomerase | D-mannose-6-phosphate <-> D-fructose-6-phosphate | cytosol | 5.3.1.8 | 1590_._608_._peg_._2782 | -
rxn00558_c: D-glucose-6-phosphate aldose-ketose-isomerase | D-glucose-6-phosphate <-> D-fructose-6-phosphate | cytosol | 5.3.1.9 | 1590_._608_._peg_._3279 | -
rxn08936_c: Maltodextrin glucosidase (maltoheptaose) | H2O + Maltoheptaose <-> D-Glucose + Maltohexaose | cytosol | - | 1590_._608_._peg_._2095 or 1590_._608_._peg_._2098 or 1590_._608_._peg_._2113 | -
rxn09978_c: beta-glucosidase (methyl-alpha-D-glucoside) | H2O + alpha-Methyl-D-glucoside <-> D-Glucose + Methanol | cytosol | 3.2.1.21 | 1590_._608_._peg_._2916 | -
rxn09979_c: beta-glucosidase | H2O + beta-Methylglucoside <-> D-Glucose + Methanol | cytosol | 3.2.1.21 | 1590_._608_._peg_._2916 | -
rxn03462_c: Gal-beta1->3GalNAc-beta1->4Gal-beta1->4Glc-beta1->1'Cer galactohydrolase | H2O + GA1 <-> Galactose + GA2 | cytosol | 3.2.1.23 | 1590_._608_._peg_._2568 | -
rxn06752_c: rxn06752 | H2O + GM2 <-> Neu5Ac + GA2 | cytosol | 3.2.1.18 | 1590_._608_._peg_._2916 | -
rxn06394_c: rxn06394 | Neu5Ac + LacCer <-> H2O + GM3 | cytosol | 3.2.1.18 | 1590_._608_._peg_._2916 | -
rxn03467_c: rxn03467 | H2O + GT1b <-> Neu5Ac + GD1b | cytosol | 3.2.1.18 | 1590_._608_._peg_._2916 | -
rxn06760_c: rxn06760 | Neu5Ac + GM1 <-> H2O + GD1a | cytosol | 3.2.1.18 | 1590_._608_._peg_._2916 | -
rxn03185_c: rxn03185 | CMP-N-acetylneuraminate + GD1a <-> CMP + H+ + GT1b | cytosol | 2.4.99.8 | 1590_._608_._peg_._437 | -
rxn06759_c: rxn06759 | CMP-N-acetylneuraminate + GM1 <-> CMP + H+ + GD1b | cytosol | 2.4.99.8 | 1590_._608_._peg_._437 | -
rxn05814_c: ATP:nucleoside-phosphate phosphotransferase | ATP + Nucleoside phosphate <-> ADP + NDP | cytosol | 2.7.4.4 | 1590_._608_._peg_._428 | -
rxn10317_c: myristoyl-lipoteichoic acid synthesis (n=24), unlinked, D-alanine substituted | 24 ATP + 24 D-Alanine + Myristoyllipoteichoic acid (n=24), linked, unsubstituted -> 24 PPi + 24 AMP + 50 H+ + Myristoyllipoteichoic acid (n=24), linked, D-alanine substituted | cytosol | - | 1590_._608_._peg_._59 | -
rxn00953_c: L-Serine hydro-lyase (adding homocysteine) | L-Serine + Homocysteine <-> H2O + Cystathionine | cytosol | 4.2.1.22 | 1590_._608_._peg_._2044 or 1590_._608_._peg_._2044 | -
rxn08308_c: CDP-diacylglycerol synthetase (n-C14:1) | CTP + 1,2-ditetradec-7-enoyl-sn-glycerol 3-phosphate <-> PPi + H+ + CDP-1,2-ditetradec-7-enoylglycerol | cytosol | 2.7.7.41 | 1590_._608_._peg_._27 | -
rxn08971_c: NADH dehydrogenase (menaquinone-8 & 0 protons) | NADH + H+ + Menaquinone 8 -> NAD + Menaquinol 8 | cytosol | 1.6.5.3 | 1590_._608_._peg_._1988 | -
rxn08583_c: galactosyltransferase I (LPS core synthesis) | UDP-glucose + glucosyl-inner core oligosaccharide lipid A <-> UDP + galactosyl-glucosyl-inner core oligosaccharide lipid A | cytosol | - | 1590_._608_._peg_._1287 | -
rxn08976_c: quinone reductase | NADH + H+ + 2-Demethylmenaquinone 8 <-> NAD + 2-Demethylmenaquinol 8 | cytosol | 1.6.5.2, 1.6.5.3 | 1590_._608_._peg_._1988 | -
rxn02687_c: rxn02687 | NAD + (R)-Mandelate <-> NADH + H+ + Benzoylformate | cytosol | 1.1.1.379, 1.2.1.- | 1590_._608_._peg_._3217 | -
rxn02703_c: ATP:sedoheptulose 1-phosphotransferase | ATP + Volemulose <-> ADP + Sedoheptulose 1-phosphate | cytosol | 2.7.1.3 | 1590_._608_._peg_._1589 | -
rxn08521_c: reduced-riboflavin:NAD+ oxidoreductase | NADH + 2 H+ + Riboflavin <-> NAD + Reduced riboflavin | cytosol | 1.5.1.30, 1.5.1.41 | 1590_._608_._peg_._440 | -
rxn02113_c: 2-Acetolactate carboxy-lyase | H+ + ALCTT -> CO2 + ACTN | cytosol | 4.1.1.5 | 1590_._608_._peg_._49 | -
rxn10060_c: NAD kinase (dTTP) | NAD + TTP <-> NADP + H+ + dTDP | cytosol | 2.7.1.23 | 1590_._608_._peg_._1236 | -
rxn12638_c: methionyl aminopeptidase | H2O + gly-pro-L -> Glycine + L-Proline | cytosol | - | 1590_._608_._peg_._2043 or 1590_._608_._peg_._444 | -
rxn10222_c: isotetradecanoyl-phosphatidate cytidylyltransferase | CTP + 1,2-diisotetradecanoyl-sn-glycerol 3-phosphate <-> PPi + H+ + CDP-1,2-diisotetradecanoylglycerol | cytosol | 2.7.7.41 | 1590_._608_._peg_._27 | -
rxn08792_c: lactate oxidation | L-Lactate + Ubiquinone-8 -> Pyruvate + Ubiquinol-8 | cytosol | 1.1.2.3 | 1590_._608_._peg_._1031 or 1590_._608_._peg_._1760 or 1590_._608_._peg_._1948 or 1590_._608_._peg_._2750 or 1590_._608_._peg_._2751 or 1590_._608_._peg_._913 | -
rxn02185_c: 2-Acetolactate pyruvate-lyase (carboxylating) | TPP + ALCTT <-> Pyruvate + 2-Hydroxyethyl-ThPP | cytosol | 2.2.1.6 | 1590_._608_._peg_._1681 | -
rxn03848_c: Biuret amidohydrolase | H2O + H+ + Biuret <-> CO2 + NH3 + Urea | cytosol | 3.5.1.84 | 1590_._608_._peg_._1849 or 1590_._608_._peg_._697 | -
rxn00798_c: D-ribose aldose-ketose-isomerase | D-Ribose <-> D-Ribulose | cytosol | 5.3.1.20 | 1590_._608_._peg_._389 | -
rxn10322_c: isopentadecanoyl-lipoteichoic acid synthesis (n=24), unlinked, D-alanine substituted | 24 ATP + 24 D-Alanine + Isopentadecanoyllipoteichoic acid (n=24), linked, unsubstituted -> 24 PPi + 24 AMP + 48 H+ + Isopentadecanoyllipoteichoic acid (n=24), linked, D-alanine substituted | cytosol | - | 1590_._608_._peg_._59 | -
rxn05450_c: 14-methyl-trans-pentadec-2-enoyl-ACP:NAD+ oxidoreductase (A-specific) | NADH + H+ + 14-methyl-trans-pentadec-2-enoyl-ACP -> NAD + 14-methyl-pentadecanoyl-ACP | cytosol | 1.3.1.0 | 1590_._608_._peg_._366 | -
rxn03406_c: Undecaprenyl-diphospho-N-acetylmuramoyl-(N-acetylglucosamine)- | ATP + NH3 + Undecaprenyl-diphospho-N-acetylmuramoyl-(N-acetylglucosamine)-L-alanyl-D-glutamyl-L-lysyl-D-alanyl-D-alanine -> ADP + Phosphate + H+ + Undecaprenyl-diphospho-N-acetylmuramoyl-(N-acetylglucosamine)-L-alanyl-D-glutaminyl-L-lysyl-D-alanyl-D-alanine | cytosol | 6.3.1.2 | 1590_._608_._peg_._457 or 1590_._608_._peg_._458 or 1590_._608_._peg_._459 | -
rxn05448_c: 10-methyl-trans-undec-2-enoyl-ACP:NAD+ oxidoreductase (A-specific) | NADH + H+ + 10-methyl-trans-undec-2-enoyl-ACP -> NAD + 10-methyl-undecanoyl-ACP | cytosol | 1.3.1.0 | 1590_._608_._peg_._366 | -
rxn05425_c: 10-methyl-undecanoyl-ACP:malonyl-[acyl-carrier-protein] C-acyltransferase (decarboxylating) | Malonyl-acyl-carrierprotein- + 10-methyl-undecanoyl-ACP -> CO2 + ACP + 12-methyl-3-oxo-tridecanoyl-ACP | cytosol | 2.3.1.0 | (1590_._608_._peg_._1336 or 1590_._608_._peg_._376) and 1590_._608_._peg_._372 | -
rxn05446_c: 6-methyl-trans-hept-2-enoyl-ACP:NAD+ oxidoreductase (A-specific) | NADH + H+ + 6-methyl-trans-hept-2-enoyl-ACP -> NAD + 6-methyl-heptanoyl-ACP | cytosol | 1.3.1.0 | 1590_._608_._peg_._366 | -
rxn05417_c: 6-methyl-heptanoyl-ACP:malonyl-[acyl-carrier-protein] C-acyltransferase (decarboxylating) | Malonyl-acyl-carrierprotein- + 6-methyl-heptanoyl-ACP -> CO2 + ACP + 8-methyl-3-oxo-nonanoyl-ACP | cytosol | 2.3.1.0 | (1590_._608_._peg_._1336 or 1590_._608_._peg_._376) and 1590_._608_._peg_._372 | -
rxn09562_c: guanylate kinase (GMP:dATP) | H+ + dATP + GMP <-> GDP + dADP | cytosol | - | 1590_._608_._peg_._428 | -
rxn03282_c: rxn03282 | NAD + 5beta-Cholestane-3alpha,7alpha,26-triol <-> NADH + H+ + 3alpha,7alpha-Dihydroxy-5beta-cholestan-26-al | cytosol | 1.1.1.1 | 1590_._608_._peg_._1971 or 1590_._608_._peg_._2227 or 1590_._608_._peg_._2947 or 1590_._608_._peg_._381 or 1590_._608_._peg_._759 | -
rxn01259_c: Isomaltose 6-alpha-D-glucanohydrolase | H2O + Brachiose -> 2 D-Glucose | cytosol | 3.2.1.10 | 1590_._608_._peg_._2095 or 1590_._608_._peg_._2098 or 1590_._608_._peg_._2113 | -
rxn13784_c: RNA transcription | -> RNA transcription | cytosol | - | (1590_._608_._peg_._960 or 1590_._608_._peg_._961 or 1590_._608_._peg_._962) and 1590_._608_._peg_._2970 and 1590_._608_._peg_._3003 and 1590_._608_._peg_._3004 and 1590_._608_._peg_._35 and 1590_._608_._peg_._410 and 1590_._608_._peg_._91 and 1590_._608_._peg_._963 and 1590_._608_._peg_._996 | -
rxn11684_c: farnesyl-diphosphate:farnesyl-diphosphate farnesyltransferase (4,4'-diapophytoene forming) | 2 PPi + 2 H+ + Dehydrosqualene -> 2 Farnesyldiphosphate | cytosol | 2.5.1.96 | 1590_._608_._peg_._2418 | -
rxn02584_c: N-Methylhexanamide amidohydrolase | H2O + N-Methylhexanamide <-> Methanamine + Hexanoate | cytosol | 3.5.1.39 | 1590_._608_._peg_._2699 | -
rxn08306_c: CDP-diacylglycerol synthetase (n-C12:0) | CTP + 1,2-didodecanoyl-sn-glycerol 3-phosphate <-> PPi + H+ + CDP-1,2-didodecanoylglycerol | cytosol | 2.7.7.41 | 1590_._608_._peg_._27 | -
rxn02379_c: alpha-D-Hexose 1-phosphate 1,6-phosphomutase | alpha-D-Hexose 1-phosphate <-> alpha-D-Hexose 6-phosphate | cytosol | 5.4.2.2 | 1590_._608_._peg_._2998 or 1590_._608_._peg_._3025 | -
rxn05735_c: aldehyde dehydrogenase (aminoacetaldehyde, NAD) | H2O + NAD + Aminoacetaldehyde -> NADH + Glycine + 2 H+ | cytosol | - | 1590_._608_._peg_._3011 | -
rxn01133_c: Acetyl-CoA:maltose O-acetyltransferase | Acetyl-CoA + Maltose -> CoA + Acetyl-maltose | cytosol | 2.3.1.79 | 1590_._608_._peg_._2650 | -
rxn10321_c: isotetradecanoyl-lipoteichoic acid synthesis (n=24), unlinked, D-alanine substituted | 24 ATP + 24 D-Alanine + Isotetradecanoyllipoteichoic acid (n=24), linked, unsubstituted -> 24 PPi + 24 AMP + 48 H+ + Isotetradecanoyllipoteichoic acid (n=24), linked, D-alanine substituted | cytosol | - | 1590_._608_._peg_._59 | -
rxn12643_c: aminopeptidase | H2O + Ala-Leu -> L-Alanine + L-Leucine | cytosol | 3.4.13.18 | 1590_._608_._peg_._2043 or 1590_._608_._peg_._444 | -
rxn05872_c: Secondary_alcohol:NAD+ oxidoreductase | NAD + Secondary alcohol <-> NADH + H+ + Ketone | cytosol | 1.1.1.1 | 1590_._608_._peg_._1971 or 1590_._608_._peg_._2227 or 1590_._608_._peg_._2947 or 1590_._608_._peg_._381 or 1590_._608_._peg_._759 | -
rxn10299_c: myristoyl-lipoteichoic acid synthesis (n=24), linked, glucose substituted | 24 UDP-glucose + Myristoyllipoteichoic acid (n=24), linked, unsubstituted <-> 24 UDP + Myristoyllipoteichoic acid (n=24), linked, glucose substituted | cytosol | 2.4.1.52 | 1590_._608_._peg_._489 or 1590_._608_._peg_._495 or 1590_._608_._peg_._496 | -
rxn13782_c: Protein biosynthesis | -> Protein biosynthesis | cytosol | - | (1590_._608_._peg_._1230 or 1590_._608_._peg_._983) and (1590_._608_._peg_._1364 or 1590_._608_._peg_._471) and (1590_._608_._peg_._1635 or 1590_._608_._peg_._307) and (1590_._608_._peg_._1687 or 1590_._608_._peg_._1798) and (1590_._608_._peg_._2871 or 1590_._608_._peg_._2872) and 1590_._608_._peg_._1010 and 1590_._608_._peg_._1011 and 1590_._608_._peg_._1058 and 1590_._608_._peg_._1059 and 1590_._608_._peg_._1120 and 1590_._608_._peg_._1140 and 1590_._608_._peg_._1205 and 1590_._608_._peg_._1356 and 1590_._608_._peg_._1357 and 1590_._608_._peg_._1369 and 1590_._608_._peg_._1370 and 1590_._608_._peg_._1733 and 1590_._608_._peg_._1748 and 1590_._608_._peg_._1753 and 1590_._608_._peg_._1809 and 1590_._608_._peg_._21 and 1590_._608_._peg_._2194 and 1590_._608_._peg_._2720 and 1590_._608_._peg_._2729 and 1590_._608_._peg_._2873 and 1590_._608_._peg_._2874 and 1590_._608_._peg_._2971 and 1590_._608_._peg_._2978 and 1590_._608_._peg_._2980 and 1590_._608_._peg_._2982 and 1590_._608_._peg_._401 and 1590_._608_._peg_._405 and 1590_._608_._peg_._416 and 1590_._608_._peg_._424 and 1590_._608_._peg_._445 and 1590_._608_._peg_._447 and 1590_._608_._peg_._501 and 1590_._608_._peg_._555 and 1590_._608_._peg_._645 and 1590_._608_._peg_._647 and 1590_._608_._peg_._648 and 1590_._608_._peg_._665 and 1590_._608_._peg_._683 and 1590_._608_._peg_._684 and 1590_._608_._peg_._73 and 1590_._608_._peg_._74 and 1590_._608_._peg_._81 and 1590_._608_._peg_._88 and 1590_._608_._peg_._89 and 1590_._608_._peg_._965 and 1590_._608_._peg_._966 and 1590_._608_._peg_._969 and 1590_._608_._peg_._970 and 1590_._608_._peg_._971 and 1590_._608_._peg_._972 and 1590_._608_._peg_._973 and 1590_._608_._peg_._974 and 1590_._608_._peg_._975 and 1590_._608_._peg_._976 and 1590_._608_._peg_._977 and 1590_._608_._peg_._978 and 1590_._608_._peg_._979 and 1590_._608_._peg_._980 and 1590_._608_._peg_._981 and 1590_._608_._peg_._982 and 1590_._608_._peg_._984 and 1590_._608_._peg_._985 and 1590_._608_._peg_._986 and 1590_._608_._peg_._987 and 1590_._608_._peg_._988 and 1590_._608_._peg_._989 and 1590_._608_._peg_._993 and 1590_._608_._peg_._994 and 1590_._608_._peg_._995 and 1590_._608_._peg_._997 | -
rxn05734_c: aldehyde dehydrogenase (glyoxylate, NAD) | H2O + NAD + Glyoxalate <-> NADH + 2 H+ + Oxalate | cytosol | - | 1590_._608_._peg_._3011 | -
rxn08310_c: CDP-diacylglycerol synthetase (n-C16:1) | CTP + 1,2-dihexadec-9-enoyl-sn-glycerol 3-phosphate <-> PPi + H+ + CDP-1,2-dihexadec-9-enoylglycerol | cytosol | 2.7.7.41 | 1590_._608_._peg_._27 | -
rxn10224_c: anteisopentadecanoyl-phosphatidate cytidylyltransferase | CTP + 1,2-dianteisopentadecanoyl-sn-glycerol 3-phosphate <-> PPi + H+ + CDP-1,2-dianteisopentadecanoylglycerol | cytosol | 2.7.7.41 | 1590_._608_._peg_._27 | -
rxn10316_c: palmitoyl-lipoteichoic acid synthesis (n=24), unlinked, D-alanine substituted | 24 ATP + 24 D-Alanine + Palmitoyllipoteichoic acid (n=24), linked, unsubstituted -> 24 PPi + 24 AMP + 48 H+ + Palmitoyllipoteichoic acid (n=24), linked, D-alanine substituted | cytosol | - | 1590_._608_._peg_._59 | -
rxn10324_c: isohexadecanoyl-lipoteichoic acid synthesis (n=24), unlinked, D-alanine substituted | 24 ATP + 24 D-Alanine + Isohexadecanoyllipoteichoic acid (n=24), linked, unsubstituted -> 24 PPi + 24 AMP + 48 H+ + Isohexadecanoyllipoteichoic acid (n=24), linked, D-alanine substituted | cytosol | - | 1590_._608_._peg_._59 | -
rxn09989_c: Maltodextrin glucosidase (dextrin) | 5 H2O + Dextrin -> 6 D-Glucose | cytosol | - | 1590_._608_._peg_._2095 or 1590_._608_._peg_._2098 or 1590_._608_._peg_._2113 | -
rxn10305_c: anteisopentadecanoyl-lipoteichoic acid synthesis (n=24), linked, glucose substituted | 24 UDP-glucose + Anteisopentadecanoyllipoteichoic acid (n=24), linked, unsubstituted <-> 24 UDP + Anteisopentadecanoyllipoteichoic acid (n=24), linked, glucose substituted | cytosol | 2.4.1.52 | 1590_._608_._peg_._489 or 1590_._608_._peg_._495 or 1590_._608_._peg_._496 | -
rxn02737_c: UDPglucosamine 4-epimerase | UDP-glucosamine <-> UDP-galactosamine | cytosol | 5.1.3.16 | 1590_._608_._peg_._1078 or 1590_._608_._peg_._1399 or 1590_._608_._peg_._2579 | -
rxn08025_c: Arbutin 6-phosphate glucohydrolase | H2O + Arbutin-6P <-> D-glucose-6-phosphate + Quinol | cytosol | 3.2.1.86 | 1590_._608_._peg_._1134 or 1590_._608_._peg_._2301 or 1590_._608_._peg_._2612 or 1590_._608_._peg_._2625 or 1590_._608_._peg_._2626 or 1590_._608_._peg_._3176 or 1590_._608_._peg_._3177 or 1590_._608_._peg_._566 or 1590_._608_._peg_._819 | -
rxn04020_c: trehalose 6-phosphate:phosphate b-D-glucosyltransferase | Phosphate + Trehalose 6-phosphate <-> D-glucose-6-phosphate + beta-D-Glucose 1-phosphate | cytosol | 2.4.1.216 | 1590_._608_._peg_._2999 | -
rxn09992_c: 6-phospho-beta-glucosidase | H2O + Salicin-6P -> D-glucose-6-phosphate + Saligenin | cytosol | - | 1590_._608_._peg_._1134 or 1590_._608_._peg_._2301 or 1590_._608_._peg_._2612 or 1590_._608_._peg_._2625 or 1590_._608_._peg_._2626 or 1590_._608_._peg_._3176 or 1590_._608_._peg_._3177 or 1590_._608_._peg_._566 or 1590_._608_._peg_._819 | -
rxn00265_c: citrate oxaloacetate-lyase (forming acetate from the pro-S carboxymethyl group of citrate) | Citrate <-> Acetate + Oxaloacetate | cytosol | 4.1.3.6 | 1590_._608_._peg_._1037 or 1590_._608_._peg_._1038 or 1590_._608_._peg_._1036 | -
rxn01754_c: ATP:erythritol 4-phosphotransferase | ATP + Phycite <-> ADP + D-Erythritol 4-phosphate | cytosol | 2.7.1.27 | 1590_._608_._peg_._1523 or 1590_._608_._peg_._1929 | -
rxn05460_c: 3-Oxooctodecanoyl-ACP:malonyl-[acyl-carrier-protein] C-acyltransferase (decarboxylating) | hexadecanoyl-acp + Malonyl-acyl-carrierprotein- -> CO2 + ACP + 3-Oxooctodecanoyl-ACP | cytosol | 2.3.1.0 | (1590_._608_._peg_._1336 or 1590_._608_._peg_._376) and 1590_._608_._peg_._372 | -
rxn04132_c: rxn04132 | H2O + 5-Hydroxyisourate -> CO2 + H+ + (R)-Allantoin | cytosol | - | - | -
rxn08793_c: L-Lactate dehydrogenase (menaquinone) | L-Lactate + Menaquinone 8 -> Pyruvate + Menaquinol 8 | cytosol | 1.1.2.3 | 1590_._608_._peg_._1031 or 1590_._608_._peg_._1760 or 1590_._608_._peg_._1948 or 1590_._608_._peg_._2750 or 1590_._608_._peg_._2751 or 1590_._608_._peg_._913 | -
rxn10323_c: anteisopentadecanoyl-lipoteichoic acid synthesis (n=24), unlinked, D-alanine substituted | 24 ATP + 24 D-Alanine + Anteisopentadecanoyllipoteichoic acid (n=24), linked, unsubstituted -> 24 PPi + 24 AMP + 47 H+ + Anteisopentadecanoyllipoteichoic acid (n=24), linked, D-alanine substituted | cytosol | - | 1590_._608_._peg_._59 | -
rxn03378_c: Se-Adenosylselenohomocysteine hydrolase | H2O + Se-Adenosylselenohomocysteine <-> Adenosine + Selenohomocysteine | cytosol | 3.3.1.1 | 1590_._608_._peg_._386 | -
rxn03380_c: L-Serine hydro-lyase (adding homocysteine) | L-Serine + Selenohomocysteine <-> H2O + Selenocystathionine | cytosol | 4.2.1.22 | 1590_._608_._peg_._2044 | -
rxn06197_c: ATP:protein-L-histidine N(pi)-phosphotransferase | ATP + Protein histidine <-> ADP + H+ + Protein N-pros-phosphohistidine | cytosol | 2.7.13.1 | 1590_._608_._peg_._1701 or 1590_._608_._peg_._1992 or 1590_._608_._peg_._2078 or 1590_._608_._peg_._2079 | -
rxn10303_c: isotetradecanoyl-lipoteichoic acid synthesis (n=24), linked, glucose substituted | 24 UDP-glucose + Isotetradecanoyllipoteichoic acid (n=24), linked, unsubstituted <-> 24 UDP + Isotetradecanoyllipoteichoic acid (n=24), linked, glucose substituted | cytosol | 2.4.1.52 | 1590_._608_._peg_._489 or 1590_._608_._peg_._495 or 1590_._608_._peg_._496 | -
rxn08312_c: CDP-diacylglycerol synthetase (n-C18:1) | CTP + 1,2-dioctadec-11-enoyl-sn-glycerol 3-phosphate <-> PPi + H+ + CDP-1,2-dioctadec-11-enoylglycerol | cytosol | 2.7.7.41 | 1590_._608_._peg_._27 | -
rxn06750_c: rxn06750 | CMP-N-acetylneuraminate + GM2 <-> CMP + H+ + GD2 | cytosol | 2.4.99.8 | 1590_._608_._peg_._437 | -
rxn08309_c: CDP-diacylglycerol synthetase (n-C16:0) | CTP + 1,2-dihexadecanoyl-sn-glycerol 3-phosphate <-> PPi + H+ + CDP-1,2-dihexadecanoylglycerol | cytosol | 2.7.7.41 | 1590_._608_._peg_._27 | -
rxn03892_c: PPTT | Isopentenyldiphosphate + pendp -> PPi + H+ + all-trans-Hexaprenyl diphosphate | cytosol | 2.5.1.-, 2.5.1.33 | 1590_._608_._peg_._998 or 1590_._608_._peg_._999 | -
rxn03891_c: trans-hexaprenyltranstransferase | Isopentenyldiphosphate + all-trans-Hexaprenyl diphosphate -> PPi + H+ + all-trans-Heptaprenyl diphosphate | cytosol | 2.5.1.-, 2.5.1.30 | 1590_._608_._peg_._998 and 1590_._608_._peg_._999 | -
rxn12008_c: rxn12008 | Isopentenyldiphosphate + all-trans-Heptaprenyl diphosphate -> PPi + H+ + Farnesylfarnesylgeraniol | cytosol | 2.5.1.- | - | -
rxn05445_c: 4-methyl-trans-pent-2-enoyl-ACP:NAD+ oxidoreductase (A-specific) | NADH + H+ + 4-methyl-trans-pent-2-enoyl-ACP -> NAD + 4-methyl-pentanoyl-ACP | cytosol | 1.3.1.0 | 1590_._608_._peg_._366 | -
rxn05413_c: 4-methyl-pentanoyl-ACP:malonyl-[acyl-carrier-protein] C-acyltransferase (decarboxylating) | Malonyl-acyl-carrierprotein- + 4-methyl-pentanoyl-ACP -> CO2 + ACP + 6-methyl-3-oxo-heptanoyl-ACP | cytosol | 2.3.1.0 | (1590_._608_._peg_._1336 or 1590_._608_._peg_._376) and 1590_._608_._peg_._372 | -
rxn05449_c: 12-methyl-trans-tridec-2-enoyl-ACP:NAD+ oxidoreductase (A-specific) | NADH + H+ + 12-methyl-trans-tridec-2-enoyl-ACP -> NAD + 12-methyl-tridecanoyl-ACP | cytosol | 1.3.1.0 | 1590_._608_._peg_._366 | -
rxn05429_c: 12-methyl-tridecanoyl-ACP:malonyl-[acyl-carrier-protein] C-acyltransferase (decarboxylating) | Malonyl-acyl-carrierprotein- + 12-methyl-tridecanoyl-ACP -> CO2 + ACP + 14-methyl-3-oxo-pentadecanoyl-ACP | cytosol | 2.3.1.0 | (1590_._608_._peg_._1336 or 1590_._608_._peg_._376) and 1590_._608_._peg_._372 | -
rxn06870_c: [Protein]-L-serine epimerase | Protein serine <-> [Protein]-D-serine | cytosol | 5.1.1.16 | 1590_._608_._peg_._1725 | -
rxn00773_c: ADP:D-ribose-5-phosphate adenylyltransferase | ADP + ribose-5-phosphate <-> Phosphate + ADPribose | cytosol | 2.7.7.35 | 1590_._608_._peg_._911 | -
rxn06728_c: CMP-N-acetylneuraminate:alpha-N-acetylneuraminyl-2,3-beta-D-galactoside alpha-2,8-N-acetylneuraminyltransferase | CMP-N-acetylneuraminate + alpha-N-Acetylneuraminyl-2,3-beta-D-galactosyl-R <-> CMP + H+ + alpha-N-Acetylneuraminyl-2,8-alpha-N-acetylneuraminyl-2,3-beta-D- galactosyl-R | cytosol | 2.4.99.8 | 1590_._608_._peg_._437 | -
rxn10306_c: isohexadecanoyl-lipoteichoic acid synthesis (n=24), linked, glucose substituted | 24 UDP-glucose + Isohexadecanoyllipoteichoic acid (n=24), linked, unsubstituted <-> 24 UDP + Isohexadecanoyllipoteichoic acid (n=24), linked, glucose substituted | cytosol | 2.4.1.52 | 1590_._608_._peg_._489 or 1590_._608_._peg_._495 or 1590_._608_._peg_._496 | -
rxn02391_c: Lysolecithin 2,3-acylmutase | 3-Lysolecithin <-> 2-Lysolecithin | cytosol | 5.4.1.1 | 1590_._608_._peg_._1506 | -
rxn06322_c: ADP:alpha-D-aldose-1-phosphate adenylyltransferase | ADP + beta-L-Aldose 1-phosphate <-> Phosphate + H+ + ADP-aldose | cytosol | 2.7.7.36 | 1590_._608_._peg_._546 | -
rxn10223_c: isopentadecanoyl-phosphatidate cytidylyltransferase | CTP + 1,2-diisopentadecanoyl-sn-glycerol 3-phosphate <-> PPi + H+ + CDP-1,2-diisopentadecanoylglycerol | cytosol | 2.7.7.41 | 1590_._608_._peg_._27 | -
rxn01241_c: Dihydrolipoamide:NAD+ oxidoreductase | NAD + Dihydrolipoamide <-> NADH + H+ + Lipoamide | cytosol | 1.8.1.4 | 1590_._608_._peg_._1845 | -
rxn00608_c: 6-phospho-beta-D-glucosyl-(1->4)-D-glucose 6-phosphoglucohydrolase | H2O + cellobiose 6-phoshate -> D-Glucose + D-glucose-6-phosphate | cytosol | 3.2.1.86 | (1590_._608_._peg_._1134 or 1590_._608_._peg_._2301 or 1590_._608_._peg_._2612 or 1590_._608_._peg_._2625 or 1590_._608_._peg_._2626 or 1590_._608_._peg_._3176 or 1590_._608_._peg_._3177 or 1590_._608_._peg_._566 or 1590_._608_._peg_._819) or (1590_._608_._peg_._1134 or 1590_._608_._peg_._2301 or 1590_._608_._peg_._2612 or 1590_._608_._peg_._2625 or 1590_._608_._peg_._2626 or 1590_._608_._peg_._3176 or 1590_._608_._peg_._3177 or 1590_._608_._peg_._566 or 1590_._608_._peg_._819) | -
rxn05447_c: 8-methyl-trans-non-2-enoyl-ACP:NAD+ oxidoreductase (A-specific) | NADH + H+ + 8-methyl-trans-non-2-enoyl-ACP -> NAD + 8-methyl-nonanoyl-ACP | cytosol | 1.3.1.0 | 1590_._608_._peg_._366 | -
rxn05421_c: 8-methyl-nonanoyl-ACP:malonyl-[acyl-carrier-protein] C-acyltransferase (decarboxylating) | Malonyl-acyl-carrierprotein- + 8-methyl-nonanoyl-ACP -> CO2 + ACP + 10-methyl-3-oxo-undecanoyl-ACP | cytosol | 2.3.1.0 | (1590_._608_._peg_._1336 or 1590_._608_._peg_._376) and 1590_._608_._peg_._372 | -
rxn03409_c: Undecaprenyl-diphospho-N-acetylmuramoyl-(N-acetylglucosamine)- | ATP + NH3 + Undecaprenyl-diphospho-N-acetylmuramoyl--N-acetylglucosamine-L-ala-D-glu-meso-2-6-diaminopimeloyl-D-ala-D-ala -> ADP + Phosphate + H+ + Undecaprenyl-diphospho-N-acetylmuramoyl-(N-acetylglucosamine)-L-alanyl-D-glutaminyl-meso-2,6-diaminopimeloyl-D-alanyl-D-alanine | cytosol | 6.3.1.2 | 1590_._608_._peg_._457 or 1590_._608_._peg_._458 or 1590_._608_._peg_._459 | -
rxn10052_c: adenylate kinase (Inorganic triphosphate) | AMP + Triphosphate <-> ADP + PPi | cytosol | - | 1590_._608_._peg_._991 | -
rxn04133_c: rxn04133 | H2O + 5-Hydroxyisourate -> CO2 + H+ + Allantoin | cytosol | - | - | -
rxn00231_c: Acetamide amidohydrolase | H2O + Acetamide -> NH3 + Acetate | cytosol | 3.5.1.4 | 1590_._608_._peg_._1141 | -
rxn09296_c: hydrogen peroxide reductase (thioredoxin) | H2O2 + trdrd -> 2 H2O + trdox | cytosol | 1.11.1.- | Thioredoxin or Thioredoxin or Thioredoxin | -
rxn05464_c: trans-Octodec-2-enoyl-ACP:NAD+ oxidoreductase (A-specific) | NADH + H+ + trans-Octodec-2-enoyl-ACP -> NAD + Octodecanoyl-ACP | cytosol | 1.3.1.0 | 1590_._608_._peg_._366 | -
rxn08307_c: CDP-diacylglycerol synthetase (n-C14:0) | CTP + 1,2-ditetradecanoyl-sn-glycerol 3-phosphate <-> PPi + H+ + CDP-1,2-ditetradecanoylglycerol | cytosol | 2.7.7.41 | 1590_._608_._peg_._27 | -
rxn00905_c: 2-dehydropantoate formaldehyde-lyase (3-methyl-2-oxobutanoate-forming) | 2-Dehydropantoate <-> Formaldehyde + 3-Methyl-2-oxobutanoate | cytosol | 2.1.2.11, 4.1.2.12 | 1590_._608_._peg_._3120 | -
rxn03618_c: formaldehyde:NAD+ oxidoreductase (mycothiol-formylating) | NAD + Formaldehyde + Mycothiol <-> NADH + H+ + S-Formylmycothiol | cytosol | 1.2.1.-, 1.2.1.66 | 1590_._608_._peg_._3217 | -
rxn11584_c: rxn11584 | H2O + Aryl dialkyl phosphate <-> H+ + Phenol + Dialkyl phosphate | cytosol | 3.1.8.1 | 1590_._608_._peg_._1401 | -
rxn08843_c: Lysophospholipase L2 (2-acylglycerophosphoethanolamine, n-C18:0) | H+ + Glycerophosphoethanolamine + ocdca -> H2O + 2-Acyl-sn-glycero-3-phosphoethanolamine (n-C18:0) | cytosol | 3.1.1.5 | - | -
rxn09135_c: Phospholipase A1 (phosphatidylethanolamine, n-C18:0) (periplasm) | H+ + ocdca + 2-Acyl-sn-glycero-3-phosphoethanolamine (n-C18:0) -> H2O + phosphatidylethanolamine dioctadecanoyl | cytosol | 3.1.1.32 | - | -
rxn10192_c: CDP-glycerol:poly(glycerophosphate) glycerophosphotransferase | 45 CDPglycerol + N-Acetyl-beta-D-mannosaminyl-1,4-N-acetyl-D- glucosaminyldiphosphoundecaprenol -> 45 CMP + 45 H+ + Prenol-45n teichoic acid | cytosol | 2.7.8.12 | - | -
rxn10193_c: Poly(glycerol-phosphate) alpha-glucosyltransferase | 45 UDP-glucose + Prenol-45n teichoic acid <-> 45 UDP + Prenol-45n teichoic acid-glucose substituted | cytosol | 2.4.1.52 | 1590_._608_._peg_._489 or 1590_._608_._peg_._495 or 1590_._608_._peg_._496 | -
rxn10191_c: D-alanine-poly(phosphoribitol) ligase | 45 ATP + 45 D-Alanine + Prenol-45n teichoic acid -> 45 PPi + 45 AMP + 90 H+ + Prenol-45n teichoic acid-alanine substituted | cytosol | 6.1.1.13 | 1590_._608_._peg_._56 and 1590_._608_._peg_._57 and 1590_._608_._peg_._59 | -
rxn08815_c: Lysophospholipase L1 (2-acylglycerophosphoglycerol, n-C18:0) (periplasm) | H+ + ocdca + Glycerophosphoglycerol -> H2O + 1-Acyl-sn-glycero-3-phosphoglycerol octadecanoyl | cytosol | 3.1.1.5 | - | -
rxn09163_c: Phospholipase A2 (phosphatidylglycerol, n-C18:0) (periplasm) | H+ + ocdca + 1-Acyl-sn-glycero-3-phosphoglycerol octadecanoyl -> H2O + Phosphatidylglycerol dioctadecanoyl | cytosol | 3.1.1.4 | - | -
rxn10336_c: stearoyl-cardiolipin synthase | 2 Phosphatidylglycerol dioctadecanoyl -> Glycerol + Stearoylcardiolipin (B. subtilis) | cytosol | - | - | -
rxn12225_c: 2-octaprenylphenol hydroxylase | O2 + 2 2-Octaprenylphenol -> 2 2-Octaprenyl-6-hydroxyphenol | cytosol | - | - | -
rxn13399_c: Squalene epoxidase, endoplasmic reticular (NAD) | H2O + NAD + Squalene 2,3-oxide -> NADH + O2 + H+ + Supraene | cytosol | - | - | -
rxn00137_c: Adenosine 3',5'-bisphosphate 3'-phosphohydrolase | H2O + Adenosine 3-5-bisphosphate -> Phosphate + AMP | cytosol | 3.1.3.7 | - | -
rxn10197_c: TECA4S | H2O + 30 UDP-glucose + 30 UDP-N-acetyl-D-galactosamine -> 30 UDP + 30 H+ + 30 UMP + tcam | cytosol | - | - | -
rxn12224_c: 2-octaprenyl-6-methoxyphenol hydroxylase | O2 + 2-Octaprenyl-6-methoxyphenol -> H2O + 2-Octaprenyl-6-methoxy-1,4-benzoquinone | cytosol | - | - | -
rxn11944_c: Methyltransferase | S-Adenosyl-L-methionine + Tetrahydropteroyltri-L-glutamate -> S-Adenosyl-homocysteine + H+ + 5-Methyltetrahydropteroyltri-L-glutamate | cytosol | 2.1.1.- | 1590_._608_._peg_._203 or 1590_._608_._peg_._544 | -
rxn06372_c: S-Adenosyl-L-methionine:unsaturated-phospholipid methyltransferase (methenylating) | S-Adenosyl-L-methionine + Phospholipid olefinic fatty acid <-> S-Adenosyl-homocysteine + H+ + Phospholipid methylene fatty acid | cytosol | 2.1.1.16 | 1590_._608_._peg_._2531 | -
rxn13661_c: S-adenosylmethione:2-demthylmenaquinone methyltransferase (menaquinone 7) | S-Adenosyl-homocysteine + H+ + Menaquinone 7 -> S-Adenosyl-L-methionine + 2dmmq7 | cytosol | - | - | -
rxn05267_c: 1,4-dihydroxy-2-naphthoate octaprenyltransferase | NADH + CO2 + PPi + H+ + 2dmmq7 -> NAD + 1-4-Dihydroxy-2-naphthoate + all-trans-Heptaprenyl diphosphate | cytosol | - | - | -
rxn12158_c: ADP:alpha-D-aldose-1-phosphate adenylyltransferase | ADP + Glucose-1-phosphate <-> Phosphate + ADPglucose | cytosol | 2.7.7.36 | 1590_._608_._peg_._546 | -
rxn08615_c: glycogen synthase (ADPGlc) | ADPglucose + glycogen(n-1) <-> ADP + Glycogen | cytosol | 2.4.1.21 | 1590_._608_._peg_._2993 | -
rxn05740_c: 1,4-alpha-glucan-branching enzyme | Phosphate + Glycogen <-> Glucose-1-phosphate + glycogen(n-1) | cytosol | - | 1590_._608_._peg_._2994 | -
rxn06672_c: biotin-carboxyl-carrier-protein:carbon-dioxide ligase (ADP-forming) | ATP + H2CO3 + Holo-[carboxylase] <-> ADP + Phosphate + H+ + Carboxybiotin-carboxyl-carrier protein | cytosol | 6.3.4.14 | (1590_._608_._peg_._1338 or 1590_._608_._peg_._369) and (1590_._608_._peg_._1541 or 1590_._608_._peg_._1963) | -
rxn06673_c: Acetyl-CoA:carbon-dioxide ligase (ADP-forming) | Acetyl-CoA + Carboxybiotin-carboxyl-carrier protein -> Malonyl-CoA + Holo-[carboxylase] | cytosol | 6.4.1.2 | (1590_._608_._peg_._1339 or 1590_._608_._peg_._368) and (1590_._608_._peg_._1340 or 1590_._608_._peg_._367) | -